One subsystem of AGORA2 Mycobacterium abscessus 6G 0212, a genome-scale metabolic model of Mycobacterium abscessus 6G 0212, version 2.01: 3 reactions and 3 genes.
Reactions are grouped by the subsystem they have in other AGORA2 strains.

reaction | equation | compartment | EC | gene rule | PMID
salicylate,NADH:oxygen oxidoreductase | 4-Hydroxymethylsalicylate + 2 H+ + NADH + O2 -> 4-Hydroxymethylcatechol + CO2 + H2O + NAD+ | cytoplasm | 1.14.13.1 | HJ90_RS13600 or HJ90_RS23355 or HJ90_RS08245 | -
salicylate,NADH:oxygen oxidoreductase | 2 H+ + m-Cresotic acid + NADH + O2 -> 4-Methylcatechol + CO2 + H2O + NAD+ | cytoplasm | 1.14.13.1 | HJ90_RS08245 or HJ90_RS23355 or HJ90_RS13600 | -
salicylate,NADH:oxygen oxidoreductase | 3-Methylsalicylate + 2 H+ + NADH + O2 -> 3-Methylcatechol + CO2 + H2O + NAD+ | cytoplasm | 1.14.13.1 | HJ90_RS23355 or HJ90_RS13600 or HJ90_RS08245 | -

Subsystem: Naphthalene degradation